SRR9219898.asm1 (Gibbons-Lab/2021_microbiome_course_data): Transport, Inner Membrane (part 3 of 3)
Organism: an organism or community that the file does not name
405 reactions and 336 genes.
The model file names no subsystems; reactions are grouped by the subsystem or pathway that their identifiers have in BiGG, VMH, KEGG or MetaCyc, so a group may be only a fragment of its pathway.

268. Na+/Propionate symporter (periplasm) (PPAt4pp)
   Sodium [periplasm] + Propionate (n-C3:0) [periplasm] → Sodium [cytosol] + Propionate (n-C3:0) [cytosol]
   Genes: k141_14_62 or k141_48_81
   MetaNetX MNXR103093

269. 3-phenylpropionate transport via proton symport, reversible (periplasm) (PPPNt2rpp)
   H+ [periplasm] + Phenylpropanoate [periplasm] → H+ [cytosol] + Phenylpropanoate [cytosol]
   Genes: k141_94_56
   MetaNetX MNXR103135

270. L-Prolinylglycine (Pro-Gly) transport via ABC system (periplasm) (PROGLYabcpp)
   ATP [cytosol] + H2O [cytosol] + L-Prolinylglycine [periplasm] → ADP [cytosol] + H+ [cytosol] + Phosphate [cytosol] + L-Prolinylglycine [cytosol]
   Genes: k141_169_52 and k141_169_53 and k141_169_54 and k141_169_55 and k141_169_56
   MetaNetX MNXR103190

271. L-proline transport via ABC system (periplasm) (PROabcpp)
   ATP [cytosol] + H2O [cytosol] + L-Proline [periplasm] → ADP [cytosol] + H+ [cytosol] + Phosphate [cytosol] + L-Proline [cytosol]
   Genes: k141_40_48 or (k141_97_144 and k141_97_145) or (k141_21_25 and k141_21_26 and k141_21_27) or (k141_40_48 and k141_40_49 and k141_40_50) or (k141_19_1 and k141_19_2 and k141_19_3 and k141_19_4)
   Rhea 29815, 29816; MetaNetX MNXR103210

272. L-proline reversible transport via proton symport (periplasm) (PROt2rpp)
   H+ [periplasm] + L-Proline [periplasm] → H+ [cytosol] + L-Proline [cytosol]
   Genes: k141_14_107 or k141_44_29
   Rhea 28963, 28964; MetaNetX MNXR103211

273. Na+/Proline-L symporter (periplasm) (PROt4pp)
   Sodium [periplasm] + L-Proline [periplasm] → Sodium [cytosol] + L-Proline [cytosol]
   Genes: k141_48_81
   Rhea 28967, 28968; MetaNetX MNXR103197

274. Psicoselysine transport via proton symport (periplasm) (PSCLYSt2pp)
   H+ [periplasm] + Psicoselysine [periplasm] → H+ [cytosol] + Psicoselysine [cytosol]
   Genes: k141_33_33
   MetaNetX MNXR103227

275. Pseudouridine transport via permease (PSURItpp)
   Pseudouridine [periplasm] → Pseudouridine [cytosol]
   Genes: k141_97_110

276. Putrescine transport via ABC system (periplasm) (PTRCabcpp), EC 3.6.3.31
   ATP [cytosol] + H2O [cytosol] + Putrescine [periplasm] → ADP [cytosol] + H+ [cytosol] + Phosphate [cytosol] + Putrescine [cytosol]
   Genes: k141_57_6 or (k141_50_19 and k141_59_82) or (k141_57_6 and k141_57_7) or (k141_57_4 and k141_57_6 and k141_57_7) or (k141_50_17 and k141_50_18 and k141_50_19 and k141_50_20) or (k141_57_4 and k141_57_5 and k141_57_6 and k141_57_7) or (k141_59_82 and k141_59_83 and k141_59_84 and k141_59_85)
   Rhea 29995, 29996; MetaNetX MNXR103338

277. Putrescine/ornithine antiporter (periplasm) (PTRCORNt7pp)
   Ornithine [cytosol] + Putrescine [periplasm] ⇌ Ornithine [periplasm] + Putrescine [cytosol]
   Genes: k141_173_11
   Rhea 28827, 28828; MetaNetX MNXR103336

278. Arginine/ornithine antiporter (periplasm) (ARGORNt7pp)
   L-Arginine [periplasm] + Ornithine [cytosol] ⇌ L-Arginine [cytosol] + Ornithine [periplasm]
   Genes: k141_36_2
   Rhea 34991, 34992; MetaNetX MNXR95946

279. Arginine/agmatine antiport (periplasm) (ARGAGMt7pp)
   Agmatine [cytosol] + L-Arginine [periplasm] ⇌ Agmatine [periplasm] + L-Arginine [cytosol]
   Genes: k141_14_112
   Rhea 29651, 29652; MetaNetX MNXR95938

280. L-arginine transport out via proton antiport (cytoplasm to periplasm) (ARGt3pp)
   L-Arginine [cytosol] + H+ [periplasm] → L-Arginine [periplasm] + H+ [cytosol]
   Genes: k141_133_61
   MetaNetX MNXR95954

281. L-arginine transport via ABC system (periplasm) (ARGabcpp), EC 3.6.3.21
   L-Arginine [periplasm] + ATP [cytosol] + H2O [cytosol] → ADP [cytosol] + L-Arginine [cytosol] + H+ [cytosol] + Phosphate [cytosol]
   Genes: (k141_19_1 and k141_63_49) or (k141_45_37 and k141_45_38 and k141_45_39) or (k141_19_1 and k141_19_2 and k141_19_3 and k141_19_4) or (k141_45_37 and k141_45_38 and k141_45_39 and k141_45_41) or (k141_50_24 and k141_50_25 and k141_50_26 and k141_50_27) or (k141_50_23 and k141_50_24 and k141_50_25 and k141_50_26 and k141_50_27)
   Rhea 29879, 29880; MetaNetX MNXR95952

282. L lysine transport in via proton symport  periplasm (ARGt2pp)
   L-Arginine [periplasm] + H+ [periplasm] → L-Arginine [cytosol] + H+ [cytosol]
   Genes: k141_97_118

283. Ornithine transport via ABC system (periplasm) (ORNabcpp), EC 3.6.3.21
   ATP [cytosol] + H2O [cytosol] + Ornithine [periplasm] → ADP [cytosol] + H+ [cytosol] + Ornithine [cytosol] + Phosphate [cytosol]
   Genes: (k141_45_37 and k141_45_38 and k141_45_39) or (k141_45_37 and k141_45_38 and k141_45_39 and k141_45_41) or (k141_45_37 and k141_45_38 and k141_45_39 and k141_50_23)
   Rhea 29883, 29884; MetaNetX MNXR102222

284. Putrescine transport in via proton symport (PTRCt2pp)
   H+ [periplasm] + Putrescine [periplasm] → H+ [cytosol] + Putrescine [cytosol]
   Genes: k141_140_13 or k141_173_11 or k141_232_55
   Rhea 28891, 28892; MetaNetX MNXR103340

285. Pyridoxamine import (PYDAMtpp)
   Pyridoxamine [periplasm] → Pyridoxamine [cytosol]
   Rhea 28466, 28467; MetaNetX MNXR103358

286. Pyridoxine import (PYDXNtpp)
   Pyridoxine [periplasm] → Pyridoxine [cytosol]
   Rhea 28470, 28471; MetaNetX MNXR103364

287. Pyridoxal import (PYDXtpp)
   Pyridoxal [periplasm] → Pyridoxal [cytosol]
   Rhea 28462, 28463; MetaNetX MNXR103370

288. Pyruvate reversible transport via proton symport (periplasm) (PYRt2rpp)
   H+ [periplasm] + Pyruvate [periplasm] → H+ [cytosol] + Pyruvate [cytosol]
   Genes: k141_14_62
   MetaNetX MNXR103385

289. Pyruvate transport via sodium symport (PYRt4pp)
   Sodium [periplasm] + Pyruvate [periplasm] → Sodium [cytosol] + Pyruvate [cytosol]
   Genes: k141_14_62
   MetaNetX MNXR103387

290. P methyltoluene passive diffusion (P_XYLtpp)
   P-methyltoluene [periplasm] → P-methyltoluene [cytosol]
   MetaNetX MNXR103388

291. Quinateproton symport transport (QUINtpp)
   H+ [periplasm] + Quinate [periplasm] → H+ [cytosol] + Quinate [cytosol]
   Genes: k141_85_35
   MetaNetX MNXR103399

292. D-ribose transport via ABC system (periplasm) (RIBabcpp), EC 3.6.3.17
   ATP [cytosol] + H2O [cytosol] + D-Ribose [periplasm] → ADP [cytosol] + H+ [cytosol] + Phosphate [cytosol] + D-Ribose [cytosol]
   Genes: k141_97_125 or (k141_100_2 and k141_100_3 and k141_100_4) or (k141_100_4 and k141_100_5 and k141_94_68) or (k141_14_83 and k141_14_84 and k141_14_85) or (k141_235_95 and k141_235_96 and k141_235_97) or (k141_235_95 and k141_235_97 and k141_235_98) or (k141_100_2 and k141_100_3 and k141_100_4 and k141_100_5) or (k141_235_95 and k141_235_96 and k141_235_97 and k141_235_98)
   Rhea 29903, 29904; MetaNetX MNXR104034

293. L-rhamnose transport via proton symport (periplasm) (RMNtpp)
   H+ [periplasm] + L-Rhamnose [periplasm] → H+ [cytosol] + L-Rhamnose [cytosol]
   Genes: k141_151_60
   Rhea 29947, 29948; MetaNetX MNXR104041

294. Salmochelin S4 transport via ABC system periplasm (SALCHS4abcpp)
   ATP [cytosol] + H2O [cytosol] + Salmochelin-S4 [cytosol] → ADP [cytosol] + H+ [cytosol] + Phosphate [cytosol] + Salmochelin-S4 [periplasm]
   Genes: k141_23_6 or k141_44_75
   MetaNetX MNXR104260

295. Shikimate transport in via proton symport (periplasm) (SKMt2pp)
   H+ [periplasm] + Shikimate [periplasm] → H+ [cytosol] + Shikimate [cytosol]
   Genes: k141_116_2 or k141_13_11 or k141_85_35
   Rhea 28971, 28972; MetaNetX MNXR104393

296. Sulfite transport via ABC system (periplasm) (SO3abcpp)
   ATP [cytosol] + H2O [cytosol] + Sulfite [periplasm] → ADP [cytosol] + H+ [cytosol] + Phosphate [cytosol] + Sulfite [cytosol]
   Genes: k141_151_51 and k141_32_5 and k141_32_6 and k141_32_7
   MetaNetX MNXR104458

297. Sulfate transport via sodium symport (SO4t4pp_1)
   Sodium [periplasm] + Sulfate [periplasm] → Sodium [cytosol] + Sulfate [cytosol]
   Genes: k141_45_23

298. Sulfoacetate transport via ABC system (periplasm) (SULFACabcpp)
   ATP [cytosol] + H2O [cytosol] + Sulfoacetate [periplasm] → ADP [cytosol] + H+ [cytosol] + Phosphate [cytosol] + Sulfoacetate [cytosol]
   Genes: k141_23_28 or k141_87_6 or (k141_23_25 and k141_23_28) or (k141_87_5 and k141_87_6) or (k141_23_25 and k141_23_26 and k141_23_28) or (k141_87_5 and k141_87_6 and k141_87_8)
   MetaNetX MNXR104645

299. D-tartrate transport via proton symport (3 H) (periplasm) (TARTt2_3pp)
   3 H+ [periplasm] + D-tartrate [periplasm] → 3 H+ [cytosol] + D-tartrate [cytosol]
   Genes: k141_14_120
   MetaNetX MNXR104725

300. Taurine transport via ABC system (periplasm) (TAURabcpp), EC 3.6.3.36
   ATP [cytosol] + H2O [cytosol] + Taurine [periplasm] → ADP [cytosol] + H+ [cytosol] + Phosphate [cytosol] + Taurine [cytosol]
   Genes: k141_87_6 or (k141_87_5 and k141_87_6) or (k141_23_25 and k141_23_26 and k141_23_28) or (k141_87_5 and k141_87_6 and k141_87_8)
   Rhea 14613, 14614; MetaNetX MNXR104732

301. Thiocyanate transport via diffusion  periplasm to periplasm (TCYNTtpp)
   Thiocyanate [periplasm] ⇌ Thiocyanate [cytosol]
   Genes: none (spontaneous)

302. Thymidine transport in via proton symport (periplasm) (THMDt2pp)
   H+ [periplasm] + Thymidine [periplasm] → H+ [cytosol] + Thymidine [cytosol]
   Genes: k141_134_4 or k141_45_106
   Rhea 29955, 29956; MetaNetX MNXR104818

303. Thiamine transport via ABC system (periplasm) (THMabcpp)
   ATP [cytosol] + H2O [cytosol] + Thiamin [periplasm] → ADP [cytosol] + H+ [cytosol] + Phosphate [cytosol] + Thiamin [cytosol]
   Genes: k141_25_69 and k141_25_70 and k141_25_71
   MetaNetX MNXR138862

304. Thymine transport out via proton antiport  periplasm (THYMt4pp)
   H+ [periplasm] + Thymine [periplasm] → H+ [cytosol] + Thymine [cytosol]
   Genes: k141_179_94

305. Trinitrotoluene transport via diffusion  periplasm to cytosol  irreversible (TNTtpp)
   2 4 6 Trinitrotoluene [periplasm] → 2 4 6 Trinitrotoluene [cytosol]

306. Tetracycline transport (TTRCYCt2pp)
   H+ [periplasm] + Tetracycline [periplasm] → H+ [cytosol] + Tetracycline [cytosol]

307. Uric acid transporter (URATEtpp)
   H+ [periplasm] + Urate [periplasm] → H+ [cytosol] + Urate [cytosol]
   Genes: k141_133_24

308. Uracil transport in via proton symport (periplasm) (URAt2pp)
   H+ [periplasm] + Uracil [periplasm] → H+ [cytosol] + Uracil [cytosol]
   Genes: k141_133_24 or k141_207_60 or k141_48_71 or k141_94_16
   Rhea 29239, 29240; MetaNetX MNXR105148

309. Urea transport via facilitate diffusion (periplasm) (UREAtpp)
   Urea [periplasm] ⇌ Urea [cytosol]
   Genes: k141_151_41
   Rhea 32799, 32800; MetaNetX MNXR105156

310. Uridine transport in via proton symport (periplasm) (URIt2pp)
   H+ [periplasm] + Uridine [periplasm] → H+ [cytosol] + Uridine [cytosol]
   Genes: k141_134_4 or k141_45_106
   Rhea 29951, 29952; MetaNetX MNXR105166

311. Xanthine transport in via proton symport (periplasm) (XANt2pp)
   H+ [periplasm] + Xanthine [periplasm] → H+ [cytosol] + Xanthine [cytosol]
   Genes: k141_133_19 or k141_133_24 or k141_207_60 or k141_94_16
   Rhea 29663, 29664; MetaNetX MNXR105227

312. Xanthosine transport via proton symport (periplasm) (XTSNt2rpp)
   H+ [periplasm] + Xanthosine [periplasm] → H+ [cytosol] + Xanthosine [cytosol]
   Genes: k141_47_13
   Rhea 28939, 28940; MetaNetX MNXR105246

313. L-xylulose transport in via proton symport (periplasm) (XYLUt2pp)
   H+ [periplasm] + L-Xylulose [periplasm] → H+ [cytosol] + L-Xylulose [cytosol]
   Genes: k141_169_16 and k141_169_17 and k141_169_18
   MetaNetX MNXR138930

314. D-xylose transport via ABC system (periplasm) (XYLabcpp)
   ATP [cytosol] + H2O [cytosol] + D-Xylose [periplasm] → ADP [cytosol] + H+ [cytosol] + Phosphate [cytosol] + D-Xylose [cytosol]
   Genes: k141_169_27 and k141_169_28 and k141_169_29
   Rhea 29899, 29900; MetaNetX MNXR105268

315. D-xylose transport in via proton symport (periplasm) (XYLt2pp)
   H+ [periplasm] + D-Xylose [periplasm] → H+ [cytosol] + D-Xylose [cytosol]
   Genes: k141_14_22 or k141_207_63
   Rhea 28959, 28960; MetaNetX MNXR105271

316. 4-hydroxybenzoate transport out via antiporter (4HBZt3pp)
   4-Hydroxybenzoate [cytosol] + H+ [periplasm] → 4-Hydroxybenzoate [periplasm] + H+ [cytosol]
   Genes: k141_60_24 and k141_60_25

317. UHBZ1t LPAREN pp RPAREN (UHBZ1t_pp)
   4-Hydroxybenzoate [periplasm] + H+ [periplasm] → 4-Hydroxybenzoate [cytosol] + H+ [cytosol]
   Genes: k141_170_5
   MetaNetX MNXR105109

318. Autoinducer-2 ABC transporter (AI2abcpp)
   ATP [cytosol] + H2O [cytosol] + (2R,4S)-2-methyl-2,3,3,4-tetrahydroxytetrahydrofuran [periplasm] → ADP [cytosol] + H+ [cytosol] + (2R,4S)-2-methyl-2,3,3,4-tetrahydroxytetrahydrofuran [cytosol] + Phosphate [cytosol]
   Genes: k141_85_4 and k141_85_5 and k141_85_6 and k141_85_7

319. Quorum signal AI-2 exporter (AI2tpp)
   (2R,4S)-2-methyl-2,3,3,4-tetrahydroxytetrahydrofuran [cytosol] → (2R,4S)-2-methyl-2,3,3,4-tetrahydroxytetrahydrofuran [periplasm]
   Genes: k141_85_57

320. L-alanine transport via ABC system (periplasm) (ALAabcpp)
   L-Alanine [periplasm] + ATP [cytosol] + H2O [cytosol] → ADP [cytosol] + L-Alanine [cytosol] + H+ [cytosol] + Phosphate [cytosol]
   Genes: (k141_21_25 and k141_21_26 and k141_21_27) or (k141_21_25 and k141_21_26 and k141_21_27 and k141_21_28 and k141_21_29) or (k141_21_25 and k141_21_26 and k141_21_27 and k141_21_28 and k141_21_31)
   MetaNetX MNXR95703

321. L-alanine export via facilited diffusion (ALAtpp)
   L-Alanine [cytosol] → L-Alanine [periplasm]
   Genes: k141_40_41

322. L-alanine transport in via proton symport (periplasm) (ALAt2pp)
   L-Alanine [periplasm] + H+ [periplasm] → L-Alanine [cytosol] + H+ [cytosol]
   Genes: k141_14_128 or k141_172_31 or k141_235_80
   Rhea 29443, 29444; MetaNetX MNXR95704

323. L-alanine transport in via sodium symport (periplasm) (ALAt4pp)
   L-Alanine [periplasm] + Sodium [periplasm] → L-Alanine [cytosol] + Sodium [cytosol]
   Genes: k141_220_16
   Rhea 29283, 29284; MetaNetX MNXR95692

324. L-arabinose transport via ABC system (periplasm) (ARBabcpp), EC 3.6.3.17
   L-Arabinose [periplasm] + ATP [cytosol] + H2O [cytosol] → ADP [cytosol] + L-Arabinose [cytosol] + H+ [cytosol] + Phosphate [cytosol]
   Genes: k141_63_63 and k141_63_64 and k141_63_65
   MetaNetX MNXR95935

325. L-arabinose transport via proton antiport (periplasm) (ARBt3ipp)
   L-Arabinose [cytosol] + H+ [periplasm] → L-Arabinose [periplasm] + H+ [cytosol]
   Genes: k141_85_19
   MetaNetX MNXR95937

326. L-arabinose transport via proton symport (periplasm) (ARBt2rpp)
   L-Arabinose [periplasm] + H+ [periplasm] → L-Arabinose [cytosol] + H+ [cytosol]
   Genes: k141_236_62
   MetaNetX MNXR95936

327. Lysine/Cadaverine antiporter (periplasm) (CADVtpp)
   1,5-Diaminopentane [cytosol] + H+ [periplasm] + L-Lysine [periplasm] → 1,5-Diaminopentane [periplasm] + H+ [cytosol] + L-Lysine [cytosol]
   Genes: k141_14_130
   MetaNetX MNXR96445

328. L-lysine transport out via proton antiport (cytoplasm to periplasm) (LYSt3pp)
   H+ [periplasm] + L-Lysine [cytosol] → H+ [cytosol] + L-Lysine [periplasm]
   Genes: k141_133_61 or k141_50_37
   MetaNetX MNXR101267

329. L-lysine transport via ABC system (periplasm) (LYSabcpp), EC 3.6.3.21
   ATP [cytosol] + H2O [cytosol] + L-Lysine [periplasm] → ADP [cytosol] + H+ [cytosol] + L-Lysine [cytosol] + Phosphate [cytosol]
   Genes: (k141_19_1 and k141_63_49) or (k141_45_37 and k141_45_38 and k141_45_39) or (k141_19_1 and k141_45_39 and k141_45_41 and k141_50_24) or (k141_45_37 and k141_45_38 and k141_45_39 and k141_45_41) or (k141_45_37 and k141_45_38 and k141_45_39 and k141_50_23)
   Rhea 29887, 29888; MetaNetX MNXR101265

330. L-lysine transport in via proton symport (periplasm) (LYSt2pp)
   H+ [periplasm] + L-Lysine [periplasm] → H+ [cytosol] + L-Lysine [cytosol]
   Genes: k141_97_118
   Rhea 28911, 28912; MetaNetX MNXR101266

331. Cadmium (Cd+2) transport out via proton antiport (periplasm) (CD2t4pp)
   Cadmium [cytosol] + H+ [periplasm] + Potassium [periplasm] → Cadmium [periplasm] + H+ [cytosol] + Potassium [cytosol]
   Genes: k141_179_8 or k141_204_3 or (k141_151_53 and k141_179_8)
   MetaNetX MNXR96498

332. Ammonium transport out via K+ antiport (periplasm) (NH4t4pp)
   Potassium [cytosol] + Ammonium [periplasm] → Potassium [periplasm] + Ammonium [cytosol]
   Genes: k141_44_78
   MetaNetX MNXR101952

333. Cobalt transport out via proton antiporter (periplasm) (COBALTt4pp)
   Co2+ [cytosol] + H+ [periplasm] + Potassium [periplasm] → Co2+ [periplasm] + H+ [cytosol] + Potassium [cytosol]
   Genes: k141_179_8 or k141_204_3 or (k141_151_53 and k141_179_8)
   MetaNetX MNXR96822

334. Iron(II) transport out via antiport (periplasm) (FE2t4pp)
   Fe2+ [cytosol] + H+ [periplasm] + Potassium [periplasm] → Fe2+ [periplasm] + H+ [cytosol] + Potassium [cytosol]
   Genes: k141_179_8 or (k141_151_53 and k141_179_8)
   MetaNetX MNXR99507

335. Iron (II) transport via ABC system (GTP) (periplasm) (FE2Gabcpp)
   Fe2+ [periplasm] + GTP [cytosol] + H2O [cytosol] → Fe2+ [cytosol] + GDP [cytosol] + H+ [cytosol] + Phosphate [cytosol]
   Genes: k141_33_71
   MetaNetX MNXR99502

336. H+/K+ gastric/non-gastric P-ATPase and ABC ATPase (periplasm) (HKtpp), EC 3.6.3.10, 3.6.3.12
   ATP [cytosol] + H2O [cytosol] + Potassium [periplasm] → ADP [cytosol] + H+ [periplasm] + Potassium [cytosol] + Phosphate [cytosol]
   Genes: k141_173_3 and k141_173_4 and k141_173_5
   Rhea 16777, 16778; MetaNetX MNXR100657

337. Nickel transport out via antiport (periplasm) (NI2t4pp)
   H+ [periplasm] + Potassium [periplasm] + Nickel [cytosol] → H+ [cytosol] + Potassium [cytosol] + Nickel [periplasm]
   Genes: k141_179_8 or k141_204_3 or (k141_151_53 and k141_179_8)
   MetaNetX MNXR101957

338. Zinc transport out via antiport (periplasm) (ZN2t4pp)
   H+ [periplasm] + Potassium [periplasm] + Zinc [cytosol] → H+ [cytosol] + Potassium [cytosol] + Zinc [periplasm]
   Genes: k141_179_8 or k141_204_3 or (k141_151_53 and k141_179_8)
   MetaNetX MNXR105279

339. Choline transport via ABC system (periplasm) (CHLabcpp)
   ATP [cytosol] + Choline [periplasm] + H2O [cytosol] → ADP [cytosol] + Choline [cytosol] + H+ [cytosol] + Phosphate [cytosol]
   Genes: (k141_40_48 and k141_40_49) or (k141_97_144 and k141_97_145) or (k141_97_143 and k141_97_144 and k141_97_145) or (k141_97_142 and k141_97_143 and k141_97_144 and k141_97_145)
   Rhea 38715, 38716; MetaNetX MNXR96691

340. Choline transport via proton antiport (periplasm) (CHLt3pp)
   Choline [cytosol] + H+ [periplasm] → Choline [periplasm] + H+ [cytosol]
   Genes: k141_63_31

341. Choline transport via proton symport (periplasm) (CHLt2pp)
   Choline [periplasm] + H+ [periplasm] → Choline [cytosol] + H+ [cytosol]
   Genes: k141_56_2 or k141_63_162
   Rhea 28843, 28844; MetaNetX MNXR96692

342. Choline  sodium cotransport (CHOLt4ipp)
   Choline [periplasm] + Sodium [periplasm] → Choline [cytosol] + Sodium [cytosol]
   Genes: k141_56_2

343. D-carnitine transport via ABC system (periplasm) (CRNDabcpp)
   ATP [cytosol] + D-Carnitine [periplasm] + H2O [cytosol] → ADP [cytosol] + D-Carnitine [cytosol] + H+ [cytosol] + Phosphate [cytosol]
   Genes: k141_40_48 and k141_40_49 and k141_40_50
   MetaNetX MNXR96902

344. L-carnitine/D-carnitine antiporter (periplasm) (CRNt8pp)
   D-Carnitine [cytosol] + L-Carnitine [periplasm] → D-Carnitine [periplasm] + L-Carnitine [cytosol]
   Genes: k141_25_96
   MetaNetX MNXR96909

345. D-carnitine outward transport (H+ antiport) (CRNDt2rpp)
   D-Carnitine [periplasm] + H+ [periplasm] → D-Carnitine [cytosol] + H+ [cytosol]
   Genes: k141_14_107
   MetaNetX MNXR96903

346. Chromate transport via ABC system (periplasm) (CRO4abcpp)
   ATP [cytosol] + Chromate [periplasm] + H2O [cytosol] → ADP [cytosol] + Chromate [cytosol] + H+ [cytosol] + Phosphate [cytosol]
   Genes: k141_151_51 and k141_32_5 and k141_32_6 and k141_32_7
   MetaNetX MNXR96912

347. Chromate transport out via proton antiport (cytoplasm to periplasm) (CRO4t3pp)
   Chromate [cytosol] + H+ [periplasm] → Chromate [periplasm] + H+ [cytosol]
   MetaNetX MNXR96913

348. L cystine uptake via ABC system periplasm (CYSIabcpp), EC 3.6.3.21
   ATP [cytosol] + L Cystine [periplasm] + H2O [cytosol] → ADP [cytosol] + L Cystine [cytosol] + H+ [cytosol] + Phosphate [cytosol]
   MetaNetX MNXR97003

349. Cystine efflux transport (CYSItpp)
   L Cystine [cytosol] → L Cystine [periplasm]
   Genes: k141_151_25

350. L-cysteine export via ABC system (cytoplasm to periplasm) (CYSabc2pp), EC 3.6.3.21
   ATP [cytosol] + L-Cysteine [cytosol] + H2O [cytosol] → ADP [cytosol] + L-Cysteine [periplasm] + H+ [cytosol] + Phosphate [cytosol]
   Genes: k141_50_48 and k141_50_49
   Rhea 29783, 29784; MetaNetX MNXR97026

351. L-cysteine uptake via ABC system (periplasm) (CYSabcpp), EC 3.6.3.21
   ATP [cytosol] + L-Cysteine [periplasm] + H2O [cytosol] → ADP [cytosol] + L-Cysteine [cytosol] + H+ [cytosol] + Phosphate [cytosol]
   Genes: k141_63_47 and k141_63_49 and k141_63_50
   Rhea 29783, 29784; MetaNetX MNXR97025

352. L-cysteine export via facilitated transport (CYStpp)
   L-Cysteine [cytosol] → L-Cysteine [periplasm]
   Genes: k141_85_24 or k141_94_100
   Rhea 29655, 29656; MetaNetX MNXR97029

353. D-arabinose transport via ABC system (periplasm) (DARBabcpp)
   D Arabinose [periplasm] + ATP [cytosol] + H2O [cytosol] → ADP [cytosol] + D Arabinose [cytosol] + H+ [cytosol] + Phosphate [cytosol]
   Genes: k141_63_63 and k141_63_64 and k141_63_65
   MetaNetX MNXR95934

354. D-arabinose transport via proton antiport (periplasm) (DARBt3ipp)
   D Arabinose [cytosol] + H+ [periplasm] → D Arabinose [periplasm] + H+ [cytosol]
   Genes: k141_85_19
   MetaNetX MNXR97149

355. D-arabinose transport via proton symport (periplasm) (DARBt2rpp)
   D Arabinose [periplasm] + H+ [periplasm] → D Arabinose [cytosol] + H+ [cytosol]
   Genes: k141_236_62
   MetaNetX MNXR97148

356. Formate transport via proton symport (uptake only, periplasm) (FORt2pp)
   Formate [periplasm] + H+ [periplasm] → Formate [cytosol] + H+ [cytosol]
   Genes: k141_45_77 or k141_50_66 or k141_94_11
   MetaNetX MNXR99621

357. Formate transport via diffusion (cytoplasm to periplasm) (FORtppi)
   Formate [cytosol] → Formate [periplasm]
   Genes: k141_50_66 or k141_94_11
   Rhea 29679, 29680; MetaNetX MNXR99620

358. Oxalate:Formate antiporter (periplasm) (OXFOt4pp)
   Formate [cytosol] + Oxalate [periplasm] ⇌ Formate [periplasm] + Oxalate [cytosol]
   Genes: k141_169_50
   MetaNetX MNXR102242

359. Glycine betaine transport via ABC system (periplasm) (GLYBabcpp)
   ATP [cytosol] + Glycine betaine [periplasm] + H2O [cytosol] → ADP [cytosol] + Glycine betaine [cytosol] + H+ [cytosol] + Phosphate [cytosol]
   Genes: (k141_40_48 and k141_40_49) or (k141_97_144 and k141_97_145) or (k141_40_48 and k141_40_49 and k141_40_50) or (k141_97_143 and k141_97_144 and k141_97_145) or (k141_97_142 and k141_97_143 and k141_97_144 and k141_97_145)
   Rhea 32783, 32784; MetaNetX MNXR100314

360. Glycine betaine transport via proton antiport (periplasm) (GLYBt3pp)
   Glycine betaine [cytosol] + H+ [periplasm] → Glycine betaine [periplasm] + H+ [cytosol]
   Genes: k141_63_31

361. Glycine betaine transport via proton symport (periplasm) (GLYBt2pp)
   Glycine betaine [periplasm] + H+ [periplasm] → Glycine betaine [cytosol] + H+ [cytosol]
   Genes: k141_14_107 or k141_63_162
   MetaNetX MNXR100315

362. Betaine transport  sodium symport (GLYBti4pp)
   Glycine betaine [periplasm] + Sodium [periplasm] → Glycine betaine [cytosol] + Sodium [cytosol]
   Genes: k141_56_2

363. Glycine transport in via proton symport (periplasm) (GLYt2pp)
   Glycine [periplasm] + H+ [periplasm] → Glycine [cytosol] + H+ [cytosol]
   Genes: k141_172_31 or k141_235_80 or k141_63_162
   Rhea 28899, 28900; MetaNetX MNXR100368

364. Glycine transport via facillitated diffusion (GLYtpp)
   Glycine [cytosol] ⇌ Glycine [periplasm]
   Genes: k141_151_41

365. Glycine transport in via sodium symport (periplasm) (GLYt4pp)
   Glycine [periplasm] + Sodium [periplasm] → Glycine [cytosol] + Sodium [cytosol]
   Genes: k141_220_16
   MetaNetX MNXR100351

366. Guanosine transport in via proton symport (periplasm) (GSNt2pp)
   Guanosine [periplasm] + H+ [periplasm] → Guanosine [cytosol] + H+ [cytosol]
   Genes: k141_134_4
   MetaNetX MNXR100434

367. Guanosine transport out via proton antiport (periplasm) (GSNt3pp)
   Guanosine [cytosol] + H+ [periplasm] → Guanosine [periplasm] + H+ [cytosol]
   Genes: k141_207_68

368. Glutathione export via ABC system (cytoplasm to periplasm) (GTHRDabc2pp)
   ATP [cytosol] + Reduced glutathione [cytosol] + H2O [cytosol] → ADP [cytosol] + Reduced glutathione [periplasm] + H+ [cytosol] + Phosphate [cytosol]
   Genes: k141_44_76 or (k141_50_48 and k141_50_49)
   Rhea 29787, 29788; MetaNetX MNXR100447

369. Reduced glutathione via ABC system (periplasm) (GTHRDabcpp)
   ATP [cytosol] + Reduced glutathione [periplasm] + H2O [cytosol] → ADP [cytosol] + Reduced glutathione [cytosol] + H+ [cytosol] + Phosphate [cytosol]
   Genes: k141_216_25 and k141_216_26 and k141_216_27 and k141_216_28
   Rhea 29787, 29788; MetaNetX MNXR100448

370. L-isoleucine transport via ABC system (periplasm) (ILEabcpp)
   ATP [cytosol] + H2O [cytosol] + L-Isoleucine [periplasm] → ADP [cytosol] + H+ [cytosol] + L-Isoleucine [cytosol] + Phosphate [cytosol]
   Genes: (k141_19_1 and k141_19_2 and k141_19_3 and k141_19_4) or (k141_21_25 and k141_21_26 and k141_21_27 and k141_21_31) or (k141_21_25 and k141_21_26 and k141_21_27 and k141_21_28 and k141_21_29) or (k141_21_25 and k141_21_26 and k141_21_27 and k141_21_28 and k141_21_31)
   Rhea 29819, 29820; MetaNetX MNXR100821

371. L-isoleucine transport out via proton antiport (periplasm) (ILEt3pp)
   H+ [periplasm] + L-Isoleucine [cytosol] → H+ [cytosol] + L-Isoleucine [periplasm]
   Genes: k141_235_7

372. L-isoleucine reversible transport via proton symport (periplasm) (ILEt2rpp)
   H+ [periplasm] + L-Isoleucine [periplasm] → H+ [cytosol] + L-Isoleucine [cytosol]
   Genes: k141_44_28
   MetaNetX MNXR100822

373. Inosine transport in via proton symport (periplasm) (INSt2pp)
   H+ [periplasm] + Inosine [periplasm] → H+ [cytosol] + Inosine [cytosol]
   Genes: k141_134_4 or k141_45_106 or k141_47_13
   Rhea 29963, 29964; MetaNetX MNXR100850

374. Inosine transport out via proton antiport (perisplasm) (INSt3pp)
   H+ [periplasm] + Inosine [cytosol] → H+ [cytosol] + Inosine [periplasm]
   Genes: k141_207_68

375. Lactose transport via proton aniport (periplasm) (LCTSt3ipp)
   H+ [periplasm] + Lactose [cytosol] → H+ [cytosol] + Lactose [periplasm]
   Genes: k141_25_66 or k141_85_19 or k141_97_104
   Rhea 28863, 28864; MetaNetX MNXR101026

376. Lactose transport via proton symport (periplasm) (LCTStpp)
   H+ [periplasm] + Lactose [periplasm] → H+ [cytosol] + Lactose [cytosol]
   Genes: k141_87_26
   Rhea 28867, 28868; MetaNetX MNXR101025

377. L-leucine transport via ABC system (periplasm) (LEUabcpp)
   ATP [cytosol] + H2O [cytosol] + L-Leucine [periplasm] → ADP [cytosol] + H+ [cytosol] + L-Leucine [cytosol] + Phosphate [cytosol]
   Genes: (k141_21_25 and k141_21_26 and k141_21_27) or (k141_19_1 and k141_19_2 and k141_19_3 and k141_19_4) or (k141_21_25 and k141_21_26 and k141_21_27 and k141_21_28) or (k141_21_25 and k141_21_26 and k141_21_27 and k141_21_31) or (k141_21_25 and k141_21_26 and k141_21_27 and k141_21_28 and k141_21_29) or (k141_21_25 and k141_21_26 and k141_21_27 and k141_21_28 and k141_21_31)
   Rhea 29807, 29808; MetaNetX MNXR101054

378. L-leucine transport out via proton antiport (periplasm) (LEUt3pp)
   H+ [periplasm] + L-Leucine [cytosol] → H+ [cytosol] + L-Leucine [periplasm]
   Genes: k141_235_7 or k141_63_165

379. L-leucine reversible transport via proton symport (periplasm) (LEUt2rpp)
   H+ [periplasm] + L-Leucine [periplasm] → H+ [cytosol] + L-Leucine [cytosol]
   Genes: k141_44_28
   MetaNetX MNXR101055

380. Melibiose transport in via symport (periplasm) (MELIBt2pp)
   H+ [periplasm] + Melibiose [periplasm] → H+ [cytosol] + Melibiose [cytosol]
   Genes: k141_14_117 or k141_151_94 or k141_87_26
   MetaNetX MNXR138587

381. Melibiose transport in via antiport (periplasm) (MELIBt3ipp)
   H+ [periplasm] + Melibiose [cytosol] → H+ [cytosol] + Melibiose [periplasm]
   Genes: k141_85_19
   MetaNetX MNXR138588

382. L-methionine transport via ABC system (periplasm) (METabcpp)
   ATP [cytosol] + H2O [cytosol] + L-Methionine [periplasm] → ADP [cytosol] + H+ [cytosol] + L-Methionine [cytosol] + Phosphate [cytosol]
   Genes: (k141_184_2 and k141_184_3) or (k141_184_2 and k141_184_3 and k141_184_4) or (k141_19_1 and k141_19_2 and k141_19_3 and k141_19_4)
   Rhea 29779, 29780; MetaNetX MNXR101489

383. L-methionine tranport out via proton antiport (periplasm) (METt3pp)
   H+ [periplasm] + L-Methionine [cytosol] → H+ [cytosol] + L-Methionine [periplasm]
   Genes: k141_235_7 or k141_63_165

384. Manganese transport in via permease (no H+) (MN2tipp)
   Manganese [cytosol] → Manganese [periplasm]
   Genes: k141_63_141

385. Manganese (Mn+2) transport in via proton symport (periplasm) (MNt2pp)
   H+ [periplasm] + Manganese [periplasm] → H+ [cytosol] + Manganese [cytosol]
   Genes: k141_45_105 or (k141_211_24 and k141_211_25 and k141_211_26)
   Rhea 29007, 29008; MetaNetX MNXR101681

386. Protoheme transport via ABC system  periplasm to cytosol (PHEME2abcpp)
   ATP [cytosol] + H2O [cytosol] + Protoheme [periplasm] → ADP [cytosol] + H+ [cytosol] + Protoheme [cytosol] + Phosphate [cytosol]
   Genes: k141_108_38 and k141_108_40 and k141_90_2

387. Protoheme transport via ABC system (periplasm) (PHEMEabcpp), EC 3.6.3.41
   ATP [cytosol] + H2O [cytosol] + Protoheme [cytosol] → ADP [cytosol] + H+ [cytosol] + Protoheme [periplasm] + Phosphate [cytosol]
   Genes: (k141_97_75 and k141_97_76 and k141_97_77) or (k141_97_75 and k141_97_76 and k141_97_77 and k141_97_78 and k141_97_79)
   Rhea 19261, 19262; MetaNetX MNXR102624

388. L-phenylalanine reversible transport via proton symport (periplasm) (PHEt2rpp)
   H+ [periplasm] + L-Phenylalanine [periplasm] → H+ [cytosol] + L-Phenylalanine [cytosol]
   Genes: k141_106_22 or k141_179_7 or k141_21_44 or k141_25_28
   Rhea 28923, 28924; MetaNetX MNXR102635

389. L-phenylalanine transport out (periplasm) (PHEtipp)
   L-Phenylalanine [cytosol] → L-Phenylalanine [periplasm]
   Genes: k141_106_22

390. L-serine reversible transport via proton symport (periplasm) (SERt2rpp)
   H+ [periplasm] + L-Serine [periplasm] → H+ [cytosol] + L-Serine [cytosol]
   Genes: k141_200_29 or k141_236_19
   Rhea 28887, 28888; MetaNetX MNXR104352

391. L-serine export via facilitated transport (SERtpp)
   L-Serine [cytosol] → L-Serine [periplasm]
   Genes: k141_85_24

392. L-serine via sodium symport (periplasm) (SERt4pp)
   Sodium [periplasm] + L-Serine [periplasm] → Sodium [cytosol] + L-Serine [cytosol]
   Genes: k141_200_54
   Rhea 29575, 29576; MetaNetX MNXR104346

393. Spermidine transport via ABC system (periplasm) (SPMDabcpp), EC 3.6.3.31
   ATP [cytosol] + H2O [cytosol] + Spermidine [periplasm] → ADP [cytosol] + H+ [cytosol] + Phosphate [cytosol] + Spermidine [cytosol]
   Genes: (k141_50_19 and k141_59_82) or (k141_57_6 and k141_57_7) or (k141_57_4 and k141_57_6 and k141_57_7) or (k141_57_4 and k141_57_5 and k141_57_6 and k141_57_7) or (k141_59_82 and k141_59_83 and k141_59_84 and k141_59_85)
   Rhea 29999, 30000; MetaNetX MNXR104494

394. Spermidine transport out via proton antiport (periplasm) (SPMDt3pp)
   H+ [periplasm] + Spermidine [cytosol] → H+ [cytosol] + Spermidine [periplasm]
   Genes: k141_85_55 and k141_85_56
   Rhea 28735, 28736; MetaNetX MNXR104497

395. L-threonine transport via ABC system (periplasm) (THRabcpp)
   ATP [cytosol] + H2O [cytosol] + L-Threonine [periplasm] → ADP [cytosol] + H+ [cytosol] + Phosphate [cytosol] + L-Threonine [cytosol]
   Genes: (k141_21_25 and k141_21_26 and k141_21_27 and k141_21_28 and k141_21_29) or (k141_21_25 and k141_21_26 and k141_21_27 and k141_21_28 and k141_21_31)
   MetaNetX MNXR104849

396. L-threonine efflux transport via proton antiport (periplasm) (THRt2pp)
   H+ [periplasm] + L-Threonine [cytosol] → H+ [cytosol] + L-Threonine [periplasm]
   Genes: k141_149_9 or k141_216_9
   Rhea 28995, 28996; MetaNetX MNXR104851

397. L-threonine reversible transport via proton symport (periplasm) (THRt2rpp)
   H+ [periplasm] + L-Threonine [periplasm] → H+ [cytosol] + L-Threonine [cytosol]
   Genes: k141_200_29
   Rhea 28883, 28884; MetaNetX MNXR104850

398. L-threonine  via sodium symport (periplasm) (THRt4pp)
   Sodium [periplasm] + L-Threonine [periplasm] → Sodium [cytosol] + L-Threonine [cytosol]
   Genes: k141_200_54
   MetaNetX MNXR104842

399. L-tryptophan reversible transport via proton symport (periplasm) (TRPt2rpp)
   H+ [periplasm] + L-Tryptophan [periplasm] → H+ [cytosol] + L-Tryptophan [cytosol]
   Genes: k141_106_22 or k141_207_114 or k141_21_44 or k141_25_28 or k141_61_54
   Rhea 28879, 28880; MetaNetX MNXR104950

400. L-tryptophan transport out (periplasm) (TRPtipp)
   L-Tryptophan [cytosol] → L-Tryptophan [periplasm]
   Genes: k141_106_22

401. L-tyrosine reversible transport via proton symport (periplasm) (TYRt2rpp)
   H+ [periplasm] + L-Tyrosine [periplasm] → H+ [cytosol] + L-Tyrosine [cytosol]
   Genes: k141_106_22 or k141_179_7 or k141_21_44 or k141_25_28 or k141_63_57
   Rhea 28875, 28876; MetaNetX MNXR105003

402. L-tyrosine transport out (periplasm) (TYRtipp)
   L-Tyrosine [cytosol] → L-Tyrosine [periplasm]
   Genes: k141_106_22

403. L-valine transport via ABC system (periplasm) (VALabcpp)
   ATP [cytosol] + H2O [cytosol] + L-Valine [periplasm] → ADP [cytosol] + H+ [cytosol] + Phosphate [cytosol] + L-Valine [cytosol]
   Genes: (k141_19_1 and k141_19_2 and k141_19_3 and k141_19_4) or (k141_21_25 and k141_21_26 and k141_21_27 and k141_21_31) or (k141_21_25 and k141_21_26 and k141_21_27 and k141_21_28 and k141_21_29) or (k141_21_25 and k141_21_26 and k141_21_27 and k141_21_28 and k141_21_31)
   Rhea 29803, 29804; MetaNetX MNXR105187

404. L-valine transport out via proton antiport (periplasm) (VALt3pp)
   H+ [periplasm] + L-Valine [cytosol] → H+ [cytosol] + L-Valine [periplasm]
   Genes: k141_235_7 or (k141_40_52 and k141_40_53)

405. L-valine reversible transport via proton symport (periplasm) (VALt2rpp)
   H+ [periplasm] + L-Valine [periplasm] → H+ [cytosol] + L-Valine [cytosol]
   Genes: k141_44_28 or (k141_40_52 and k141_40_53)
   MetaNetX MNXR105188